KBase model GCF_000243135.2: Glyoxylate and dicarboxylate metabolism
Organism: Desulfitobacterium dichloroeliminans LMG P-21439
15 reactions and 29 genes.
The model file names no subsystems; reactions are grouped by the subsystem or pathway that their identifiers have in BiGG, VMH, KEGG or MetaCyc, so a group may be only a fragment of its pathway.

1. (3R)-3-Hydroxybutanoyl-CoA hydro-lyase, EC 4.2.1.55
   (R)-3-Hydroxybutanoyl-CoA <=> H2O + Crotonyl-CoA  (cytosol)
   Genes: DESDI_RS09540
   KEGG R03027

2. (R)-Glycerate:NAD+ oxidoreductase, EC 1.1.1.60
   NAD + Glycerate <=> NADH + H+ + Tartronate semialdehyde  (cytosol)
   Genes: DESDI_RS05025 and DESDI_RS04510 and DESDI_RS03805
   KEGG R01745

3. hydroxypyruvate aldose-ketose-isomerase, EC 5.3.1.22
   Hydroxypyruvate <=> Tartronate semialdehyde  (cytosol)
   Genes: DESDI_RS04515
   KEGG R01394

4. (R)-Glycerate:NADP+ oxidoreductase, EC 1.1.1.60
   NADP + Glycerate <=> NADPH + H+ + Tartronate semialdehyde  (cytosol)
   Genes: DESDI_RS05025 and DESDI_RS04510 and DESDI_RS03805
   KEGG R01747

5. (R,R)-tartrate hydro-lyase (oxaloacetate-forming), EC 4.2.1.32
   Tartrate => H2O + Oxaloacetate  (cytosol)
   Genes: DESDI_RS15055 or DESDI_RS15060
   KEGG R00339

6. hydrogen-peroxide:hydrogen-peroxide oxidoreductase, EC 1.11.1.21, 1.11.1.6
   2 H2O2 => 2 H2O + O2  (cytosol)
   Genes: DESDI_RS04780
   KEGG R00009

7. L-Glutamate:ferredoxin oxidoreductase (transaminating), EC 1.4.7.1
   2 L-Glutamate + 2 Oxidizedferredoxin <=> 2-Oxoglutarate + L-Glutamine + 2 H+ + 2 Reducedferredoxin  (cytosol)
   Genes: DESDI_RS14895
   KEGG R00021

8. Formate:NAD+ oxidoreductase, EC 1.17.1.9, 1.2.1.2
   NAD + Formate => NADH + CO2  (cytosol)
   Genes: (DESDI_RS14425 and DESDI_RS14420) or DESDI_RS14410 or (DESDI_RS15035 and DESDI_RS14415) or (DESDI_RS16305 and DESDI_RS16955 and DESDI_RS14200 and DESDI_RS14320 and DESDI_RS04210) or DESDI_RS04000
   KEGG R00519

9. 2-Phosphoglycolate phosphohydrolase, EC 3.1.3.18
   H2O + 2-Phosphoglycolate => Phosphate + Glycolate  (cytosol)
   Genes: DESDI_RS10860
   KEGG R01334

10. Glycolate:NADP+ oxidoreductase, EC 1.1.1.26, 1.1.1.79
   NADP + Glycolate <=> NADPH + Glyoxalate + H+  (cytosol)
   Genes: DESDI_RS03865 and DESDI_RS09385 and DESDI_RS05135
   KEGG R00465

11. Glycolate:NAD+ oxidoreductase, EC 1.1.1.26, 1.1.1.29, 1.1.99.14
   NAD + Glycolate <=> NADH + Glyoxalate + H+  (cytosol)
   Genes: DESDI_RS03865 and DESDI_RS09385 and DESDI_RS05135
   KEGG R00717

12. aldehyde dehydrogenase (glyoxylate, NAD)
   H2O + NAD + Glyoxalate <=> NADH + 2 H+ + Oxalate  (cytosol)
   Genes: DESDI_RS03270

13. glyoxylate carboxy-lyase (dimerizing; tartronate-semialdehyde-forming), EC 4.1.1.47
   2 Glyoxalate + H+ => CO2 + Tartronate semialdehyde  (cytosol)
   Genes: DESDI_RS04520
   KEGG R00013

14. Glycolate:oxygen 2-oxidoreductase, EC 1.1.3.15
   O2 + Glycolate => H2O2 + Glyoxalate  (cytosol)
   Genes: DESDI_RS08760 and DESDI_RS14960 and DESDI_RS15735
   KEGG R00475

15. glycolaldehyde:NAD+ oxidoreductase, EC 1.2.1.21
   H2O + NAD + Glycolaldehyde => NADH + 2 H+ + Glycolate  (cytosol)
   KEGG R01333